One subsystem of KBase model GCF_000218875.1, a genome-scale metabolic model of Zymomonas mobilis subsp. pomaceae ATCC 29192: 5 reactions and 8 genes.
The model file names no subsystems; reactions are grouped by the subsystem or pathway that their identifiers have in BiGG, VMH, KEGG or MetaCyc, so a group may be only a fragment of its pathway.

1. gamma-L-Glutamyl-L-cysteine:glycine ligase (ADP-forming), EC 6.3.2.3
   ATP + Glycine + gamma-Glutamylcysteine → ADP + Phosphate + GSH + H+  (cytosol)
   Genes: ZYMOP_RS06200
   KEGG R00497

2. glutathione gamma-glutamylaminopeptidase, EC 2.3.2.2, 3.4.19.13
   H2O + GSH ⇌ L-Glutamate + Cys-Gly  (cytosol)
   Genes: ZYMOP_RS08695
   KEGG R00494

3. L-Glutamate:L-cysteine gamma-ligase (ADP-forming), EC 6.3.2.2
   ATP + L-Glutamate + L-Cysteine → ADP + Phosphate + H+ + gamma-Glutamylcysteine  (cytosol)
   Genes: ZYMOP_RS08070
   KEGG R00894

4. L-cysteinylglycine dipeptidase, EC 3.4.11.1, 3.4.11.2, 3.4.11.23
   H2O + Cys-Gly ⇌ Glycine + L-Cysteine  (cytosol)
   Genes: ZYMOP_RS00045 or ZYMOP_RS00155 or ZYMOP_RS00060 or ZYMOP_RS02340
   KEGG R00899

5. glutathione:NADP+ oxidoreductase, EC 1.6.4.2, 1.8.1.7
   NADP + 2 GSH ⇌ NADPH + H+ + Oxidized glutathione  (cytosol)
   Genes: ZYMOP_RS00485
   KEGG R00115

Genes: ZYMOP_RS06200, ZYMOP_RS08070, ZYMOP_RS00045, ZYMOP_RS00155, ZYMOP_RS00060, ZYMOP_RS02340, ZYMOP_RS08695, ZYMOP_RS00485

Subsystem: Glutathione metabolism